Sulfur metabolism in an organism or community that the file does not name
Subsystem of Model Exported from COBRA Toolbox (duartetorreserick/Genome-scale_metabolic_reconstruction), a genome-scale metabolic model of an organism or community that the file does not name. It holds 3 reactions and 8 genes.
The model file names no subsystems; reactions are grouped by the subsystem or pathway that their identifiers have in BiGG, VMH, KEGG or MetaCyc, so a group may be only a fragment of its pathway.

- H2O + adenosine 5'-phosphosulfate => 2 H+ + AMP + sulfate in the cytosol. Adenylylsulfate sulfohydrolase (EC 3.6.2.1), encoded by G_PHVUL.010G073200 or G_PHVUL.010G073400 or G_PHVUL.009G240300 or G_PHVUL.008G134700 or G_PHVUL.004G053100 or G_PHVUL.002G062701.
- H2O + oxygen + S-sulfanylglutathione => 2 H+ + glutathione + sulfite in the cytosol. Sulfur:oxygen oxidoreductase (EC 1.13.11.18), encoded by G_PHVUL.005G062700.
- 2 glutathione + adenosine 5'-phosphosulfate => 2 H+ + AMP + sulfite + glutathione disulfide in the cytosol. 1.8.4.9-RXN, encoded by G_PHVUL.006G149200.

Genes: G_PHVUL.010G073200, G_PHVUL.010G073400, G_PHVUL.009G240300, G_PHVUL.008G134700, G_PHVUL.004G053100, G_PHVUL.002G062701, G_PHVUL.005G062700, G_PHVUL.006G149200